A KEGG organism pathway
Organism: Aethina tumida (small hive beetle) (Eukaryotes > Animals > Insects > Coleoptera) (part 5 of 9)
Genes are placed on KEGG's reference pathway by orthology. The organism may not use every step.

## Reaction sequence 77 (genes listed for only part of it)
2. (Gal)2 (GlcNAc)2 (S)3 <=> (Gal)2 (GlcNAc)2 (S)2. Reaction R07806. No gene is listed for this step.
3. (Gal)2 (GlcNAc)2 (S)2 <=> (Gal)1 (GlcNAc)2 (S)2. Reaction R07807. No gene is listed for this step.
4. (Gal)1 (GlcNAc)2 (S)2 <=> (Gal)1 (GlcNAc)2 (S)1. G13073 + H2O <=> G13074 + Sulfate (R07808, EC 3.1.6.14). Catalysed by N-acetylglucosamine-6-sulfatase: 109599646.
5. (Gal)1 (GlcNAc)2 (S)1 <=> (Gal)1 (GlcNAc)1 (S)1. G13074 + H2O <=> G01391 + N-Acetyl-D-glucosamine (R07809, EC 3.2.1.52). Catalysed by hexosaminidase: Hexo1 (109595148), Hexo2 (109599141).
* Alternative to steps 4-5: (Gal)1 (GlcNAc)2 (S)2 <=> (Gal)1 (GlcNAc)1 (S)1. G13073 + H2O <=> G01391 + N-Acetyl-D-glucosamine 6-sulfate (R07810, EC 3.2.1.52). Catalysed by hexosaminidase: Hexo1, Hexo2.

## Reaction sequence 78 (genes listed for only part of it)
1. D-Glucose 1-phosphate <=> UDP-glucose. Reaction R00289 (109609191, 109609238), as in step 3 of reaction sequence 50.
2. UDP-glucose <=> Amylose. UDP-glucose + Amylose <=> UDP + Amylose (R00292, EC 2.4.1.11). Catalysed by glycogen synthase: GlyS (109597849).
3. From the substrate of step 1: D-Glucose 1-phosphate <=> ADP-glucose. Reaction R00948. No gene is listed for this step.
4. ADP-glucose <=> Amylose. Reaction R02421. No gene is listed for this step.
5. Amylose <=> Starch (R02110, EC 2.4.1.18). Catalysed by 1,4-alpha-glucan branching enzyme: 109601629.

## Reaction sequence 79 (genes listed for only part of it)
1. L-Tryptophan <=> 5-Hydroxy-L-tryptophan. Tetrahydrobiopterin + L-Tryptophan + Oxygen <=> 5-Hydroxy-L-tryptophan + Dihydrobiopterin + H2O (R01814, EC 1.14.16.4). Catalysed by tryptophan 5-monooxygenase: 109598736.
2. 5-Hydroxy-L-tryptophan <=> Serotonin. 5-Hydroxy-L-tryptophan <=> Serotonin + CO2 (R02701, EC 4.1.1.28). Catalysed by aromatic-L-amino-acid/L-tryptophan decarboxylase: Ddc, 109605738, 109605745.
3. Serotonin <=> N-Acetylserotonin. Reaction R02911. No gene is listed for this step.
4. N-Acetylserotonin <=> Melatonin. Reaction R03130. No gene is listed for this step.

## Reaction sequence 80 (genes listed for only part of it)
1. Phosphatidate <=> CDP-diacylglycerol. CTP + Phosphatidate <=> Diphosphate + CDP-diacylglycerol (R01799, EC 2.7.7.41). Catalysed by phosphatidate cytidylyltransferase: 109596045, Gr83 (109604841).
2. CDP-diacylglycerol <=> Phosphatidylserine. Reaction R01800. No gene is listed for this step.
3. Phosphatidylserine <=> Phosphatidylethanolamine. Phosphatidylserine <=> Phosphatidylethanolamine + CO2 (R02055, EC 4.1.1.65). Catalysed by phosphatidylserine decarboxylase: 109594741.

## Further reactions
* (25R)-3alpha,7alpha,12alpha-Trihydroxy-5beta-cholestan-26-oyl-CoA <=> (25S)-3alpha,7alpha,12alpha-Trihydroxy-5beta-cholestan-26-oyl-CoA (R08734, EC 5.1.99.4). Catalysed by alpha-methylacyl-CoA racemase: 109604877.
* 3alpha,7alpha,12alpha-Trihydroxy-5beta-24-oxocholestanoyl-CoA <=> Choloyl-CoA. Propanoyl-CoA + Choloyl-CoA <=> CoA + 3alpha,7alpha,12alpha-Trihydroxy-5beta-24-oxocholestanoyl-CoA (R03719, EC 2.3.1.176). Catalysed by sterol carrier protein 2: ScpX.
* (25R)-3alpha,7alpha-Dihydroxy-5beta-cholestanoyl-CoA <=> (25S)-3alpha,7alpha-Dihydroxy-5beta-cholestanoyl-CoA (R08739, EC 5.1.99.4). Catalysed by alpha-methylacyl-CoA racemase: 109604877.
* 3alpha,7alpha-Dihydroxy-5beta-24-oxocholestanoyl-CoA <=> Chenodeoxycholoyl-CoA. Propanoyl-CoA + Chenodeoxycholoyl-CoA <=> CoA + 3alpha,7alpha-Dihydroxy-5beta-24-oxocholestanoyl-CoA (R04811, EC 2.3.1.176). Catalysed by sterol carrier protein 2: ScpX.
* Delta7-Avenasterol <=> 5-Dehydroavenasterol. Delta7-Avenasterol + 2 Ferrocytochrome b5 + Oxygen + 2 H+ <=> 5-Dehydroavenasterol + 2 Ferricytochrome b5 + 2 H2O (R07486, EC 1.14.19.20). Catalysed by Delta7-sterol 5-desaturase: 109596276.
* Isofucosterol <=> beta-Sitosterol. Isofucosterol + NADPH + H+ <=> beta-Sitosterol + NADP+ (R07488, EC 1.3.1.-). Catalysed by Delta24-sterol reductase: 109608783.
* Episterol <=> 5-Dehydroepisterol. Episterol + 2 Ferrocytochrome b5 + Oxygen + 2 H+ <=> 5-Dehydroepisterol + 2 Ferricytochrome b5 + 2 H2O (R07491, EC 1.14.19.20). Catalysed by Delta7-sterol 5-desaturase: 109596276.
* 24-Methylenecholesterol <=> Campesterol. 24-Methylenecholesterol + NADPH + H+ <=> Campesterol + NADP+ (R07493, EC 1.3.1.-). Catalysed by Delta24-sterol reductase: 109608783.
* Propanoyl-CoA <=> (S)-Methylmalonyl-CoA. ATP + Propanoyl-CoA + HCO3- <=> ADP + Orthophosphate + (S)-Methylmalonyl-CoA (R01859, EC 6.4.1.3). Catalysed by propionyl-CoA carboxylase alpha subunit: 109606040; propionyl-CoA carboxylase beta subunit: 109596361.
* (3S)-Citramalyl-CoA <=> Acetyl-CoA + Pyruvate (R00237, EC 4.1.3.25). Catalysed by (S)-citramalyl-CoA lyase: 109608417.
* 4,4-Dimethyl-5alpha-cholesta-8,14,24-trien-3beta-ol <=> 14-Demethyllanosterol. 14-Demethyllanosterol + NADP+ <=> 4,4-Dimethyl-5alpha-cholesta-8,14,24-trien-3beta-ol + NADPH + H+ (R05639, EC 1.3.1.70). Catalysed by Delta14-sterol reductase (lamin-B receptor): LBR (109596614).
* Zymosterol <=> 5alpha-Cholest-8-en-3beta-ol. Zymosterol + NADPH + H+ <=> 5alpha-Cholest-8-en-3beta-ol + NADP+ (R07498, EC 1.3.1.72). Catalysed by Delta24-sterol reductase: 109608783.
* Lathosterol <=> 7-Dehydrocholesterol. Lathosterol + 2 Ferrocytochrome b5 + Oxygen + 2 H+ <=> 7-Dehydrocholesterol + 2 Ferricytochrome b5 + 2 H2O (R07215, EC 1.14.19.20). Catalysed by Delta7-sterol 5-desaturase: 109596276.
* OPC8-CoA <=> trans-2-Enoyl-OPC8-CoA. OPC8-CoA + FAD <=> trans-2-Enoyl-OPC8-CoA + FADH2 (R07888, EC 1.3.3.6). Catalysed by acyl-CoA oxidase: ACOX1, 109602806, 109605086, 109605087.
* OPC6-CoA <=> trans-2-Enoyl-OPC6-CoA. OPC6-CoA + FAD <=> trans-2-Enoyl-OPC6-CoA + FADH2 (R07892, EC 1.3.3.6). Catalysed by acyl-CoA oxidase: ACOX1, 109602806, 109605086, 109605087.
* OPC4-CoA <=> trans-2-Enoyl-OPC4-CoA. OPC4-CoA + FAD <=> trans-2-Enoyl-OPC4-CoA + FADH2 (R07896, EC 1.3.3.6). Catalysed by acyl-CoA oxidase: ACOX1, 109602806, 109605086, 109605087.
* 4-Coumarate <=> p-Coumaroyl-CoA. ATP + 4-Coumarate + CoA <=> AMP + Diphosphate + p-Coumaroyl-CoA (R01616, EC 6.2.1.12). Catalysed by 4-coumarate--CoA ligase: 109595844, 109595863, 109597950, 109598263, 109602398, 109602400, 109603384, 109603385, 126266496.
* Pyruvate <=> Oxaloacetate. ATP + Pyruvate + HCO3- <=> ADP + Orthophosphate + Oxaloacetate (R00344, EC 6.4.1.1). Catalysed by pyruvate carboxylase: 109598601, 109598602.
* Citrate <=> Acetyl-CoA. ATP + Citrate + CoA <=> ADP + Orthophosphate + Acetyl-CoA + Oxaloacetate (R00352, EC 2.3.3.8). Catalysed by ATP citrate (pro-S)-lyase: 109603269.
* 2-Oxoglutarate <=> L-Glutamate. L-Glutamate + NADP+ + H2O <=> 2-Oxoglutarate + Ammonia + NADPH + H+ (R00248, EC 1.4.1.3). Catalysed by glutamate dehydrogenase (NAD(P)+): 109601532, Gdh (109601536).
* D-Erythrose 4-phosphate + Glycerone phosphate <=> Sedoheptulose 1,7-bisphosphate. Sedoheptulose 1,7-bisphosphate <=> Glycerone phosphate + D-Erythrose 4-phosphate (R01829, EC 4.1.2.13). Catalysed by fructose-bisphosphate aldolase, class I: 109600557, 109603164.
* 3-Methyl-2-oxobutanoic acid <=> L-Valine. L-Valine + 2-Oxoglutarate <=> 3-Methyl-2-oxobutanoic acid + L-Glutamate (R01214, EC 2.6.1.42). Catalysed by branched-chain amino acid aminotransferase: Bcat.
* (S)-3-Methyl-2-oxopentanoic acid <=> L-Isoleucine. L-Isoleucine + 2-Oxoglutarate <=> (S)-3-Methyl-2-oxopentanoic acid + L-Glutamate (R02199, EC 2.6.1.42). Catalysed by branched-chain amino acid aminotransferase: Bcat.
* Dolichyl phosphate D-mannose + [Protein]-L-serine <=> (Man)1 (Ser/Thr)1. Dolichyl phosphate D-mannose + [Protein]-L-serine <=> Dolichyl phosphate + G13027 (R07620, EC 2.4.1.109). Catalysed by dolichyl-phosphate-mannose-protein mannosyltransferase: twisted (109601951), rt (109606252).
* (GalNAc)1 (GlcNAc)1 (Man)1 (Rib-ol)1 (P)2 (Ser/Thr)1 <=> (GalNAc)1 (GlcNAc)1 (Man)1 (Rib-ol)2 (P)3 (Ser/Thr)1. G13093 + CDP-ribitol <=> G13094 + CMP (R12295, EC 2.7.8.-). Catalysed by fukutin-related protein: 109595917.
* (GalNAc)1 (GlcNAc)1 (Man)1 (Rib-ol)2 (Xyl)1 (P)3 (Ser/Thr)1 <=> (GalNAc)1 (GlcA)1 (GlcNAc)1 (Man)1 (Rib-ol)2 (Xyl)1 (P)3 (Ser/Thr)1. G13095 + UDP-D-glucuronate <=> G13096 + UDP (R12296, EC 2.4.1.-). Catalysed by beta-1,4-glucuronyltransferase 1: 109600268.
* (GalNAc)1 (GlcA)1 (GlcNAc)1 (Man)1 (Rib-ol)2 (Xyl)1 (P)3 (Ser/Thr)1 <=> (GalNAc)1 (GlcA)1 (GlcNAc)1 (Man)1 (Rib-ol)2 (Xyl)2 (P)3 (Ser/Thr)1. G13096 + UDP-D-xylose <=> G13097 + UDP (R12297, EC 2.4.2.-). Catalysed by glycosyltransferase-like protein LARGE: 109595851.
* (GalNAc)1 (GlcA)1 (GlcNAc)1 (Man)1 (Rib-ol)2 (Xyl)2 (P)3 (Ser/Thr)1 <=> (GalNAc)1 (GlcA)2 (GlcNAc)1 (Man)1 (Rib-ol)2 (Xyl)2 (P)3 (Ser/Thr)1. G13097 + UDP-D-glucuronate <=> G13098 + UDP (R12298, EC 2.4.1.-). Catalysed by glycosyltransferase-like protein LARGE: 109595851.
* D-Glycerate <=> 2-Phospho-D-glycerate. D-Glycerate + ATP <=> 2-Phospho-D-glycerate + ADP (R08572, EC 2.7.1.165). Catalysed by glycerate 2-kinase: 109604032.
* L-Glutamate <=> L-Glutamyl-tRNA(Glu). tRNA(Glu) + L-Glutamate + ATP <=> L-Glutamyl-tRNA(Glu) + Diphosphate + AMP (R05578, EC 6.1.1.17). Catalysed by glutamyl-tRNA synthetase: GluRS-m (109603977); bifunctional glutamyl/prolyl-tRNA synthetase: 109603014.
* Malonyl-[acp] methyl ester <=> 3-Ketoglutaryl-[acp] methyl ester. Malonyl-[acp] methyl ester + Malonyl-[acyl-carrier protein] <=> 3-Ketoglutaryl-[acp] methyl ester + CO2 + Acyl-carrier protein (R10115, EC 2.3.1.179). Catalysed by 3-oxoacyl-[acyl-carrier-protein] synthase II: 109598654.
* Glutaryl-[acp] methyl ester <=> 3-Ketopimeloyl-[acp] methyl ester. Glutaryl-[acp] methyl ester + Malonyl-[acyl-carrier protein] <=> 3-Ketopimeloyl-[acp] methyl ester + CO2 + Acyl-carrier protein (R10119, EC 2.3.1.179). Catalysed by 3-oxoacyl-[acyl-carrier-protein] synthase II: 109598654.
* Uridine <=> alpha-D-Ribose 1-phosphate. Uridine + Orthophosphate <=> Uracil + alpha-D-Ribose 1-phosphate (R01876, EC 2.4.2.3). Catalysed by uridine phosphorylase: 109600675.
* Riboflavin <=> FMN. ATP + Riboflavin <=> ADP + FMN (R00549, EC 2.7.1.26). Catalysed by riboflavin kinase: 109609239.
* FMN <=> FAD. ATP + FMN <=> Diphosphate + FAD (R00161, EC 2.7.7.2). Catalysed by FAD synthetase: 109594078.
* 5-Methoxy-2-methyl-3-(all-trans-polyprenyl)benzene-1,4-diol <=> 3-Demethylubiquinol. 5-Methoxy-2-methyl-3-(all-trans-polyprenyl)benzene-1,4-diol + Reduced acceptor + Oxygen <=> 3-Demethylubiquinol + Acceptor + H2O (R12067, EC 1.14.99.60). Catalysed by 3-demethoxyubiquinol 3-hydroxylase: Coq7.
* L-Cystathionine <=> L-Homocysteine. L-Cystathionine + H2O <=> L-Homocysteine + Ammonia + Pyruvate (R01286, EC 4.4.1.13). Catalysed by kynurenine---oxoglutarate transaminase / cysteine-S-conjugate beta-lyase / glutamine---phenylpyruvate transaminase: 109597412.
* Cob(II)yrinate a,c diamide <=> Adenosyl cobyrinate a,c diamide. 2 ATP + 2 Cob(II)yrinate a,c diamide + [Reduced NADPH---hemoprotein reductase] <=> 2 Triphosphate + 2 Adenosyl cobyrinate a,c diamide + [Oxidized NADPH---hemoprotein reductase] (R12184, EC 2.5.1.17). Catalysed by cob(I)alamin adenosyltransferase: 109594493.
* 5-Carboxy-2-pentenoyl-CoA <=> (3S)-3-Hydroxyadipyl-CoA. 5-Carboxy-2-pentenoyl-CoA + H2O <=> (3S)-3-Hydroxyadipyl-CoA (R06942, EC 4.2.1.17). Catalysed by enoyl-CoA hydratase / long-chain 3-hydroxyacyl-CoA dehydrogenase: Mtpalpha.
* (3S)-3-Hydroxyadipyl-CoA <=> 3-Oxoadipyl-CoA. (3S)-3-Hydroxyadipyl-CoA + NAD+ <=> 3-Oxoadipyl-CoA + NADH + H+ (R06941, EC 1.1.1.35). Catalysed by 3-hydroxyacyl-CoA dehydrogenase: 109600322, 109608602.
* D-Fructose 6-phosphate <=> D-Mannose 6-phosphate. D-Mannose 6-phosphate <=> D-Fructose 6-phosphate (R00772, EC 5.3.1.8). Catalysed by mannose-6-phosphate isomerase: Mpi (109606852).
* Oxaloacetate <=> L-Aspartate. L-Aspartate + 2-Oxoglutarate <=> Oxaloacetate + L-Glutamate (R00355, EC 2.6.1.1). Catalysed by aspartate aminotransferase, cytoplasmic: Got1, 109599868; aspartate aminotransferase, mitochondrial: Got2.
* Pyruvate <=> L-Alanine. L-Alanine + 2-Oxoglutarate <=> Pyruvate + L-Glutamate (R00258, EC 2.6.1.2). Catalysed by alanine transaminase: 109595735.
* 7,8-Dihydroneopterin 3'-triphosphate <=> 6-Carboxy-5,6,7,8-tetrahydropterin. 7,8-Dihydroneopterin 3'-triphosphate + H2O <=> 6-Carboxy-5,6,7,8-tetrahydropterin + Acetaldehyde + Triphosphate (R09959, EC 4.1.2.50). Catalysed by 6-pyruvoyltetrahydropterin/6-carboxytetrahydropterin synthase: purple.
* Acetate <=> Acetyl-CoA. ATP + Acetate + CoA <=> AMP + Diphosphate + Acetyl-CoA (R00235, EC 6.2.1.1). Catalysed by acetyl-CoA synthetase: AcCoAS (109600455).
* L-Gulonate <=> L-Gulono-1,4-lactone. L-Gulono-1,4-lactone + H2O <=> L-Gulonate (R02933, EC 3.1.1.17). Catalysed by gluconolactonase: 109597224, 109599234, 109599235.
* 2-Oxo-3-hydroxy-4-phosphobutanoate <=> O-Phospho-4-hydroxy-L-threonine. O-Phospho-4-hydroxy-L-threonine + 2-Oxoglutarate <=> 2-Oxo-3-hydroxy-4-phosphobutanoate + L-Glutamate (R05085, EC 2.6.1.52). Catalysed by phosphoserine aminotransferase: 109594434.
* Pyridoxine phosphate <=> Pyridoxal phosphate. Pyridoxine phosphate + Oxygen <=> Hydrogen peroxide + Pyridoxal phosphate (R00278, EC 1.4.3.5). Catalysed by pyridoxamine 5'-phosphate oxidase: 109595643, 109601579, 109601580.
* Thiamin monophosphate <=> Thiamine. Thiamin monophosphate + H2O <=> Thiamine + Orthophosphate (R02135, EC 3.1.3.1, 3.1.3.2). Catalysed by alkaline phosphatase: 109599554, 109599708, 109603951; low molecular weight phosphotyrosine protein phosphatase: 109601899.
* Thiamine <=> Thiamin diphosphate. ATP + Thiamine <=> AMP + Thiamin diphosphate (R00619, EC 2.7.6.2). Catalysed by thiamine pyrophosphokinase: 109593862.
* L-Tryptophan <=> Tryptamine. L-Tryptophan <=> Tryptamine + CO2 (R00685, EC 4.1.1.105, 4.1.1.28). Catalysed by aromatic-L-amino-acid/L-tryptophan decarboxylase: Ddc, 109605738, 109605745.
* [Protein]-L-serine + UDP-N-acetyl-D-galactosamine <=> Tn antigen. UDP-N-acetyl-D-galactosamine + [Protein]-L-serine <=> UDP + Tn antigen (R05907, EC 2.4.1.41). Catalysed by polypeptide N-acetylgalactosaminyltransferase: 109594966, 109598669, Pgant5 (109600409), 109603248, Pgant9 (109603969), 109604634, Pgant35A (109607355), Pgant2 (109609380).
* Tn antigen <=> Thomsen-Friedenreich antigen. UDP-D-galactose + Tn antigen <=> UDP + Thomsen-Friedenreich antigen (R05908, EC 2.4.1.122). Catalysed by glycoprotein-N-acetylgalactosamine 3-beta-galactosyltransferase: 109598771, 109601551, 109601552, 109601854, 109606417.
* 5-Hydroxy-2-oxo-4-ureido-2,5-dihydro-1H-imidazole-5-carboxylate <=> (S)-Allantoin. 5-Hydroxy-2-oxo-4-ureido-2,5-dihydro-1H-imidazole-5-carboxylate <=> (S)-Allantoin + CO2 (R06604, EC 4.1.1.97). Catalysed by 2-oxo-4-hydroxy-4-carboxy-5-ureidoimidazoline decarboxylase: 109599924.
* L-Threonine <=> 2-Oxobutanoate. L-Threonine <=> 2-Oxobutanoate + Ammonia (R00996, EC 4.3.1.19). Catalysed by threonine dehydratase: 109594344.
* L-Cystathionine <=> L-Cysteine. L-Cystathionine + H2O <=> L-Cysteine + Ammonia + 2-Oxobutanoate (R01001, EC 4.4.1.1). Catalysed by cystathionine gamma-lyase: 109595503.
* N-Acetyl-D-mannosamine 6-phosphate <=> N-Acetylneuraminate 9-phosphate. N-Acetylneuraminate 9-phosphate + Orthophosphate <=> N-Acetyl-D-mannosamine 6-phosphate + Phosphoenolpyruvate + H2O (R04435, EC 2.5.1.56, 2.5.1.57). Catalysed by sialic acid synthase: NANS (109597067).
* N-Acetylneuraminate 9-phosphate <=> N-Acetylneuraminate. N-Acetylneuraminate 9-phosphate + H2O <=> N-Acetylneuraminate + Orthophosphate (R01805, EC 3.1.3.29). Catalysed by N-acylneuraminate-9-phosphatase: 109609653.
* L-Tyrosine <=> Tyramine. L-Tyrosine <=> Tyramine + CO2 (R00736, EC 4.1.1.28). Catalysed by aromatic-L-amino-acid/L-tryptophan decarboxylase: Ddc, 109605738, 109605745.
* (2R)-3-Sulfolactate <=> 3-Sulfopyruvate. (2R)-3-Sulfolactate + NAD+ <=> 3-Sulfopyruvate + NADH + H+ (R07136, EC 1.1.1.37). Catalysed by malate dehydrogenase: Mdh1; malate dehydrogenase: 109596759, 109599160, 109599161, 109599676, 109600830, Mdh2.
* N-Acetylornithine <=> L-Ornithine. N-Acetylornithine + H2O <=> Acetate + L-Ornithine (R00669, EC 3.5.1.14). Catalysed by aminoacylase: 109594510, 109595479.
* L-Aspartate <=> beta-Alanine. L-Aspartate <=> beta-Alanine + CO2 (R00489, EC 4.1.1.11, 4.1.1.15). Catalysed by glutamate decarboxylase: 109607346; sulfinoalanine decarboxylase / aspartate 1-decarboxylase: 109594366, b (109604620).
* Acetoacetate <=> (R)-3-Hydroxybutanoate. (R)-3-Hydroxybutanoate + NAD+ <=> Acetoacetate + NADH + H+ (R01361, EC 1.1.1.30). Catalysed by 3-hydroxybutyrate dehydrogenase: 109597089.
* L-Serine <=> Pyruvate. L-Serine <=> Pyruvate + Ammonia (R00220, EC 4.3.1.19). Catalysed by threonine dehydratase: 109594344.
* Spermine <=> 3-Aminopropanal. Spermine + Oxygen + H2O <=> Spermidine + 3-Aminopropanal + Hydrogen peroxide (R09076, EC 1.5.3.16). Catalysed by spermine oxidase: 109601007, 109605742.
* 3-Aminopropanal <=> beta-Alanine. 3-Aminopropanal + NAD+ + H2O <=> beta-Alanine + NADH + H+ (R00904, EC 1.2.1.3). Catalysed by aldehyde dehydrogenase (NAD+): 109597003, 109599305, 109599311, 109605970, 109608700; aldehyde dehydrogenase family 7 member A1: Aldh7A1.
* N-Acetyl-alpha-D-galactosamine 1-phosphate <=> UDP-N-acetyl-D-galactosamine. UTP + N-Acetyl-alpha-D-galactosamine 1-phosphate <=> Diphosphate + UDP-N-acetyl-D-galactosamine (R10183, EC 2.7.7.83). Catalysed by UDP-N-acetylglucosamine/UDP-N-acetylgalactosamine diphosphorylase: 109602147, mmy.
* Androstenedione <=> Testosterone. Testosterone + NAD+ <=> Androstenedione + NADH + H+ (R01836, EC 1.1.1.239). Catalysed by 17beta-estradiol 17-dehydrogenase / 3alpha(17beta)-hydroxysteroid dehydrogenase (NAD+) / 3-oxoacyl-[acyl-carrier protein] reductase alpha subunit: 109597426.
* Testosterone <=> Dihydrotestosterone. Dihydrotestosterone + NADP+ <=> Testosterone + NADPH + H+ (R02497, EC 1.3.1.22). Catalysed by 3-oxo-5-alpha-steroid 4-dehydrogenase 3 / polyprenol reductase: 109597739.
* N4-Acetylaminobutanal <=> 4-Acetamidobutanoate. N4-Acetylaminobutanal + NAD+ + H2O <=> 4-Acetamidobutanoate + NADH + H+ (R05050, EC 1.2.1.3). Catalysed by aldehyde dehydrogenase (NAD+): 109597003, 109599305, 109599311, 109605970, 109608700; aldehyde dehydrogenase family 7 member A1: Aldh7A1.
* (S)-Malate <=> Pyruvate + CO2. (S)-Malate + NADP+ <=> Pyruvate + CO2 + NADPH + H+ (R00216, EC 1.1.1.40). Catalysed by malate dehydrogenase (oxaloacetate-decarboxylating)(NADP+): 109595332, 109596322, 109599469.
* Sulfate <=> Adenylyl sulfate. ATP + Sulfate <=> Diphosphate + Adenylyl sulfate (R00529, EC 2.7.7.4). Catalysed by 3'-phosphoadenosine 5'-phosphosulfate synthase: 109596044, 109600208.
* Adenylyl sulfate <=> 3'-Phosphoadenylyl sulfate. ATP + Adenylyl sulfate <=> ADP + 3'-Phosphoadenylyl sulfate (R00509, EC 2.7.1.25). Catalysed by 3'-phosphoadenosine 5'-phosphosulfate synthase: 109596044, 109600208.
* 2,5-Dioxopentanoate <=> 2-Oxoglutarate. 2,5-Dioxopentanoate + NADP+ + H2O <=> 2-Oxoglutarate + NADPH + H+ (R00264, EC 1.2.1.3). Catalysed by aldehyde dehydrogenase (NAD+): 109597003, 109599305, 109599311, 109605970, 109608700.
* Phenylpyruvate <=> L-Phenylalanine. L-Phenylalanine + 2-Oxoglutarate <=> Phenylpyruvate + L-Glutamate (R00694, EC 2.6.1.1, 2.6.1.5). Catalysed by tyrosine aminotransferase: 109596879; aspartate aminotransferase, cytoplasmic: Got1, 109599868; aspartate aminotransferase, mitochondrial: Got2.
* L-Glutamate 5-semialdehyde <=> L-Glutamate. L-Glutamate 5-semialdehyde + NADP+ + H2O <=> L-Glutamate + NADPH + H+ (R13148, EC 1.2.1.88). Catalysed by 1-pyrroline-5-carboxylate dehydrogenase: P5CDh1 (109597891).
* Sarcosine <=> Glycine. Sarcosine + Tetrahydrofolate + Electron-transferring flavoprotein <=> Glycine + 5,10-Methylenetetrahydrofolate + Reduced electron-transferring flavoprotein (R00611, EC 1.5.8.3). Catalysed by sarcosine dehydrogenase: 109597723.
* D-Mannose 6-phosphate <=> 3-Deoxy-D-glycero-D-galacto-non-2-ulopyranosonate 9-phosphate. Phosphoenolpyruvate + D-Mannose 6-phosphate + H2O <=> 3-Deoxy-D-glycero-D-galacto-non-2-ulopyranosonate 9-phosphate + Orthophosphate (R11439, EC 2.5.1.132). Catalysed by sialic acid synthase: NANS.
* UDP-glucuronate <=> UDP-D-xylose. UDP-glucuronate <=> UDP-D-xylose + CO2 (R01384, EC 4.1.1.35). Catalysed by UDP-glucuronate decarboxylase: 109597217.
* myo-Inositol <=> D-Glucuronate. myo-Inositol + Oxygen <=> D-Glucuronate + H2O (R01184, EC 1.13.99.1). Catalysed by inositol oxygenase: 109604078.
* N-Acetyl-D-glucosamine <=> N-Acetyl-D-glucosamine 6-phosphate. ATP + N-Acetyl-D-glucosamine <=> ADP + N-Acetyl-D-glucosamine 6-phosphate (R01201, EC 2.7.1.59). Catalysed by N-acetylglucosamine kinase: 109594482.
* N-Acylsphingosine <=> Glucosylceramide. UDP-glucose + N-Acylsphingosine <=> UDP + Glucosylceramide (R01497, EC 2.4.1.80). Catalysed by ceramide glucosyltransferase: 109597313.
* Betaine aldehyde <=> Betaine. Betaine aldehyde + NAD+ + H2O <=> Betaine + NADH + 2 H+ (R02565, EC 1.2.1.8). Catalysed by aldehyde dehydrogenase family 7 member A1: Aldh7A1.
* Betaine aldehyde <=> Betaine. Betaine aldehyde + NADP+ + H2O <=> Betaine + NADPH + 2 H+ (R02566, EC 1.2.1.8). Catalysed by aldehyde dehydrogenase family 7 member A1: Aldh7A1.
* Lactosylceramide <=> Globotriaosylceramide. UDP-D-galactose + Lactosylceramide <=> UDP + Globotriaosylceramide (R05960, EC 2.4.1.228). Catalysed by lactosylceramide 4-alpha-galactosyltransferase: 109596701.
* Lc3Cer <=> Lc4Cer. UDP-D-galactose + Lc3Cer <=> UDP + Lc4Cer (R06006, EC 2.4.1.86). Catalysed by beta-1,3-galactosyltransferase 1: 109609203.
* Hexadecanoic acid <=> Palmitoyl-CoA. ATP + Hexadecanoic acid + CoA <=> AMP + Palmitoyl-CoA + Diphosphate (R01280, EC 6.2.1.3). Catalysed by long-chain-fatty-acid---CoA ligase: 109594639, Acsl (109602097); long-chain-fatty-acid---CoA ligase: bgm (109595059).
* Ubiquinone + NADH + H+ => Ubiquinol + NAD+. Ubiquinone + NADH + H+ + 4 H+ <=> Ubiquinol + NAD+ + 4 H+ (R11945, EC 7.1.1.2). Catalysed by NADH-ubiquinone oxidoreductase chain 1: ND1 (34926375); NADH-ubiquinone oxidoreductase chain 2: ND2 (34926354); NADH-ubiquinone oxidoreductase chain 3: ND3 (34926369); NADH-ubiquinone oxidoreductase chain 4: ND4 (34926379); NADH-ubiquinone oxidoreductase chain 4L: ND4L (34926380); NADH-ubiquinone oxidoreductase chain 5: ND5 (34926377); NADH-ubiquinone oxidoreductase chain 6: ND6 (34926347); NADH dehydrogenase (ubiquinone) Fe-S protein 1: ND-75 (109599654); NADH dehydrogenase (ubiquinone) Fe-S protein 2: ND-49 (109597806), 109606938; NADH dehydrogenase (ubiquinone) Fe-S protein 3: 109604894, 109608277; NADH dehydrogenase (ubiquinone) Fe-S protein 7: 109609272, 109609277, 126264550; NADH dehydrogenase (ubiquinone) Fe-S protein 8: ND-23 (109606351); NADH dehydrogenase (ubiquinone) flavoprotein 1: ND-51 (109594320); NADH dehydrogenase (ubiquinone) flavoprotein 2: ND-24 (109608997).
* Ubiquinone + Succinate <=> Ubiquinol + Fumarate (R13223, EC 1.3.5.1). Catalysed by succinate dehydrogenase (ubiquinone) flavoprotein subunit: SdhA, 109607726; succinate dehydrogenase (ubiquinone) iron-sulfur subunit: 109601813, SdhB, 109603500, 109606018.
* D-Ribose 5-phosphate <=> 5-Phospho-alpha-D-ribose 1-diphosphate. ATP + D-Ribose 5-phosphate <=> AMP + 5-Phospho-alpha-D-ribose 1-diphosphate (R01049, EC 2.7.6.1). Catalysed by ribose-phosphate pyrophosphokinase: Prps (109598709).
* (Glc)3 (GlcNAc)2 (Man)9 (PP-Dol)1 + Protein asparagine <=> Dolichyl diphosphate + (Glc)3 (GlcNAc)2 (Man)9 (Asn)1. Protein asparagine + G00008 <=> Dolichyl diphosphate + G00009 (R05976, EC 2.4.99.18). Catalysed by dolichyl-diphosphooligosaccharide---protein glycosyltransferase subunit 4: 109595990; dolichyl-diphosphooligosaccharide---protein glycosyltransferase: Stt3B (109594213), Stt3A (109603298); dolichyl-diphosphooligosaccharide---protein glycosyltransferase subunit 1 (ribophorin I): 109596153; dolichyl-diphosphooligosaccharide---protein glycosyltransferase subunit 2 (ribophorin II): OstDelta (109596114); dolichyl-diphosphooligosaccharide---protein glycosyltransferase subunit DAD1/OST2: Dad1 (109594828); dolichyl-diphosphooligosaccharide---protein glycosyltransferase subunit DDOST/WBP1: Ost48 (109595969).
* ADP + Orthophosphate <=> ATP + H2O. ATP + H2O <=> ADP + Orthophosphate (R00086, EC 3.6.1.15). Catalysed by nucleoside-triphosphatase: 109608480.
* Malonyl-[acyl-carrier protein] + Hexadecanoyl-[acp] <=> 3-Oxostearoyl-[acp]. Hexadecanoyl-[acp] + Malonyl-[acyl-carrier protein] <=> 3-Oxostearoyl-[acp] + Acyl-carrier protein + CO2 (R07762, EC 2.3.1.179, 2.3.1.199). Catalysed by 3-oxoacyl-[acyl-carrier-protein] synthase II: 109598654; elongation of very long chain fatty acids protein 6: Baldspot (109602824).
* Tetradecanoyl-[acp] <=> Tetradecanoic acid. Tetradecanoyl-[acp] + H2O <=> Acyl-carrier protein + Tetradecanoic acid (R08159, EC 3.1.2.14). Catalysed by fatty acid synthase, animal type: 109594991, FASN1, 109597612, 109597613, 109606028, 109608696.
* Hexadecanoyl-[acp] <=> Hexadecanoic acid. Hexadecanoyl-[acp] + H2O <=> Acyl-carrier protein + Hexadecanoic acid (R01706, EC 2.3.1.85). Catalysed by fatty acid synthase, animal type: 109594991, FASN1, 109597612, 109597613, 109606028, 109608696.
* Hexadecanoic acid <=> Palmitoyl-CoA. Palmitoyl-CoA + H2O <=> CoA + Hexadecanoic acid (R01274, EC 3.1.2.22). Catalysed by palmitoyl-protein thioesterase: Ppt1 (109599150), Ppt2 (109599537).
* Palmitoyl-CoA + Retinol <=> CoA + Retinyl palmitate (R02367, EC 2.3.1.76). Catalysed by diacylglycerol O-acyltransferase 1: mdy.
* Retinol <=> Retinal. Retinol + NAD+ <=> Retinal + NADH + H+ (R02124, EC 1.1.1.1, 1.1.1.105). Catalysed by S-(hydroxymethyl)glutathione dehydrogenase / alcohol dehydrogenase: Fdh (109598526); all-trans-retinol dehydrogenase (NAD+): 109595916, 109599978, 109600115, 109609095, 109609195.
* Links Retinol and Retinyl ester. Acyl-CoA + Retinol <=> CoA + Retinyl ester (R02366, EC 2.3.1.76). Catalysed by diacylglycerol O-acyltransferase 1: mdy.
* 11-cis-Retinol <=> 11-cis-Retinyl palmitate. Palmitoyl-CoA + 11-cis-Retinol <=> CoA + 11-cis-Retinyl palmitate (R08381, EC 2.3.1.76). Catalysed by diacylglycerol O-acyltransferase 1: mdy.
* Retinol <=> Retinal. Retinol + NADP+ <=> Retinal + NADPH + H+ (R08379, EC 1.1.1.300). Catalysed by dehydrogenase/reductase SDR family member 4: Dhrs4 (109602120); retinol dehydrogenase 12: 109595152, 109604070, 109604076, 109604424, 109604534, 109606328, 109606329.
* CoA <=> Acyl-carrier protein. CoA + Apo-[acyl-carrier protein] <=> Adenosine 3',5'-bisphosphate + Acyl-carrier protein (R01625, EC 2.7.8.-). Catalysed by 4'-phosphopantetheinyl transferase: 109598519.
* Malonyl-CoA <=> Very-long-chain 3-oxoacyl-CoA. Very-long-chain acyl-CoA + Malonyl-CoA <=> Very-long-chain 3-oxoacyl-CoA + CO2 + CoA (R10825, EC 2.3.1.199). Catalysed by elongation of very long chain fatty acids protein 6: Baldspot; elongation of very long chain fatty acids protein 4: 109594942; elongation of very long chain fatty acids protein 7: 109598764, 109598768, 109598772, 109598775, 109598780, 109601396, 109605049.
* Acetoacetyl-CoA <=> Acetoacetate. Succinyl-CoA + Acetoacetate <=> Succinate + Acetoacetyl-CoA (R00410, EC 2.8.3.5). Catalysed by 3-oxoacid CoA-transferase: SCOT (109609608).
* Episterol <=> 5,7,24(28)-Ergostatrienol. Episterol + 2 Ferrocytochrome b5 + Oxygen + 2 H+ <=> 5,7,24(28)-Ergostatrienol + 2 Ferricytochrome b5 + 2 H2O (R07505). Catalysed by Delta7-sterol 5-desaturase: 109596276.
* 24-Methylenecholesterol <=> 24-epi-Campesterol. 24-Methylenecholesterol + NADPH + H+ <=> 24-epi-Campesterol + NADP+ (R11096, EC 1.3.1.-). Catalysed by Delta24-sterol reductase: 109608783.
* Carnosine <=> beta-Alanyl-N(pi)-methyl-L-histidine. S-Adenosyl-L-methionine + Carnosine <=> S-Adenosyl-L-homocysteine + beta-Alanyl-N(pi)-methyl-L-histidine (R02144, EC 2.1.1.22). Catalysed by carnosine N-methyltransferase: 109605280.
* beta-Alanine <=> Carnosine. Carnosine + H2O <=> beta-Alanine + L-Histidine (R01166, EC 3.4.13.18). Catalysed by cytosolic nonspecific dipeptidase: 109598646, Cndp2 (109598719).
* 3-Oxopropanoate <=> beta-Alanine. beta-Alanine + 2-Oxoglutarate <=> 3-Oxopropanoate + L-Glutamate (R00908, EC 2.6.1.19). Catalysed by 4-aminobutyrate aminotransferase / (S)-3-amino-2-methylpropionate transaminase: 109595937, 109595975, 109598132.
* Methylmalonate <=> (R)-Methylmalonyl-CoA. Methylmalonate + CoA + ATP <=> (R)-Methylmalonyl-CoA + AMP + Diphosphate (R03383, EC 6.2.1.-). Catalysed by malonyl-CoA/methylmalonyl-CoA synthetase: Acsf3 (109595780).
* Propanoyl-CoA <=> 2-Methylacetoacetyl-CoA. Propanoyl-CoA + Acetyl-CoA <=> CoA + 2-Methylacetoacetyl-CoA (R00927, EC 2.3.1.16). Catalysed by acetyl-CoA acyltransferase 2: yip2; acetyl-CoA acyltransferase: Mtpbeta.
* Propanoyl-CoA <=> Enzyme N6-(S-propyldihydrolipoyl)lysine. Propanoyl-CoA + Enzyme N6-(dihydrolipoyl)lysine <=> CoA + Enzyme N6-(S-propyldihydrolipoyl)lysine (R10998, EC 2.3.1.168). Catalysed by 2-oxoisovalerate dehydrogenase E2 component (dihydrolipoyl transacylase): Dbct.
* L-Glutamate <=> L-Glutamine. L-Glutamine + H2O <=> L-Glutamate + Ammonia (R00256, EC 3.5.1.2, 6.3.5.5). Catalysed by glutaminase: 109596336; carbamoyl-phosphate synthase / aspartate carbamoyltransferase / dihydroorotase: rudimentary.
* 2-Oxoglutaramate <=> 2-Oxoglutarate. 2-Oxoglutaramate + H2O <=> 2-Oxoglutarate + Ammonia (R00269, EC 3.5.1.3). Catalysed by omega-amidase: 109597502.

Name of this pathway: Metabolic pathways - Aethina tumida (small hive beetle)
KEGG pathway atd01100
